Glycine, serine and threonine metabolism in [Clostridium] sp. 27 14 (metagenomic species pangenome msp_1093)
Subsystem of Gut microbiome atlas model msp_1093, a genome-scale metabolic model of [Clostridium] sp. 27 14 (metagenomic species pangenome msp_1093). It holds 7 reactions.
The model file names no subsystems; reactions are grouped by the subsystem or pathway that their identifiers have in BiGG, VMH, KEGG or MetaCyc, so a group may be only a fragment of its pathway.

1. Glycine:2-oxoglutarate aminotransferase, EC 2.6.1.4
   2-Oxoglutarate + Glycine <=> L-Glutamate + Glyoxalate  (cytosol)

2. ATP:L-aspartate 4-phosphotransferase, EC 2.7.2.4
   ATP + L-Aspartate + H+ <=> ADP + 4-Phospho-L-aspartate  (cytosol)

3. L-Aspartate-4-semialdehyde:NADP+ oxidoreductase (phosphorylating), EC 1.2.1.11
   NADP + Phosphate + L-Aspartate4-semialdehyde <=> NADPH + 4-Phospho-L-aspartate  (cytosol)

4. L-O-Phosphoserine phosphohydrolase, EC 3.1.3.3
   H2O + phosphoserine => Phosphate + L-Serine + H+  (cytosol)

5. L-Cystathionine Lysteine-lyase (deaminating), EC 4.4.1.1
   H2O + Cystathionine <=> NH3 + L-Cysteine + 2-Oxobutyrate  (cytosol)

6. 3-Phospho-D-glycerate:NAD+ 2-oxidoreductase, EC 1.1.1.95
   NADH + H+ + 3-Phosphonooxypyruvate => NAD + 3-Phosphoglycerate  (cytosol)

7. ATP:L-homoserine O-phosphotransferase, EC 2.7.1.39
   ATP + L-Homoserine => ADP + O-Phospho-L-homoserine  (cytosol)